Metabolic pathways - Mycolicibacterium gilvum Spyr1 (part 2 of 9)
KEGG pathway msp01100
Organism: Mycolicibacterium gilvum Spyr1 (Prokaryotes > Bacteria > Actinomycetota > Mycolicibacterium)
Projected from a reference pathway through KEGG orthologs, so not all of it need apply to this organism.

## Pentose phosphate pathway (Pentose phosphate cycle) (module M00004, complete in this genome)
10. alpha-D-Glucose 6-phosphate <=> beta-D-Glucose 6-phosphate (R02739, EC 5.3.1.9). Catalysed by glucose-6-phosphate isomerase: Mspyr1_12580.

## Valine/isoleucine biosynthesis, pyruvate => valine / 2-oxobutanoate => isoleucine (module M00019, complete in this genome)
1. Pyruvate <=> (S)-2-Acetolactate. (S)-2-Acetolactate + CO2 <=> 2 Pyruvate (R00226, EC 2.2.1.6). Catalysed by acetolactate synthase I/II/III large subunit: Mspyr1_09290, Mspyr1_35840; acetolactate synthase I/III small subunit: Mspyr1_35830.
2. (S)-2-Acetolactate <=> 3-Hydroxy-3-methyl-2-oxobutanoic acid (R05071, EC 1.1.1.86). Catalysed by ketol-acid reductoisomerase: Mspyr1_35820.
3. 3-Hydroxy-3-methyl-2-oxobutanoic acid => (R)-2,3-Dihydroxy-3-methylbutanoate. (R)-2,3-Dihydroxy-3-methylbutanoate + NADP+ <=> 3-Hydroxy-3-methyl-2-oxobutanoic acid + NADPH + H+ (R04440, EC 1.1.1.86). Catalysed by ketol-acid reductoisomerase: Mspyr1_35820.
  Alternative to steps 2-3: (S)-2-Acetolactate => (R)-2,3-Dihydroxy-3-methylbutanoate. (R)-2,3-Dihydroxy-3-methylbutanoate + NADP+ <=> (S)-2-Acetolactate + NADPH + H+ (R04439, EC 1.1.1.86). Catalysed by ketol-acid reductoisomerase: Mspyr1_35820.
4. (R)-2,3-Dihydroxy-3-methylbutanoate <=> 3-Methyl-2-oxobutanoic acid. (R)-2,3-Dihydroxy-3-methylbutanoate <=> 3-Methyl-2-oxobutanoic acid + H2O (R04441, EC 4.2.1.9). Catalysed by dihydroxy-acid dehydratase: Mspyr1_02750, Mspyr1_45910.
5. 3-Methyl-2-oxobutanoic acid <=> L-Valine. L-Valine + 2-Oxoglutarate <=> 3-Methyl-2-oxobutanoic acid + L-Glutamate (R01214, EC 2.6.1.42). Catalysed by branched-chain amino acid aminotransferase: Mspyr1_22720.
6. New starting compound: 2-Oxobutanoate <=> (S)-2-Aceto-2-hydroxybutanoate. Pyruvate + 2-Oxobutanoate <=> (S)-2-Aceto-2-hydroxybutanoate + CO2 (R08648, EC 2.2.1.6). Catalysed by acetolactate synthase I/II/III large subunit: Mspyr1_09290, Mspyr1_35840; acetolactate synthase I/III small subunit: Mspyr1_35830.
7. (S)-2-Aceto-2-hydroxybutanoate <=> (R)-3-Hydroxy-3-methyl-2-oxopentanoate (R05069, EC 1.1.1.86). Catalysed by ketol-acid reductoisomerase: Mspyr1_35820.
8. (R)-3-Hydroxy-3-methyl-2-oxopentanoate => (R)-2,3-Dihydroxy-3-methylpentanoate. (R)-2,3-Dihydroxy-3-methylpentanoate + NADP+ <=> (R)-3-Hydroxy-3-methyl-2-oxopentanoate + NADPH + H+ (R05068, EC 1.1.1.86). Catalysed by ketol-acid reductoisomerase: Mspyr1_35820.
9. (R)-2,3-Dihydroxy-3-methylpentanoate <=> (S)-3-Methyl-2-oxopentanoic acid. (R)-2,3-Dihydroxy-3-methylpentanoate <=> (S)-3-Methyl-2-oxopentanoic acid + H2O (R05070, EC 4.2.1.9). Catalysed by dihydroxy-acid dehydratase: Mspyr1_02750, Mspyr1_45910.
10. (S)-3-Methyl-2-oxopentanoic acid <=> L-Isoleucine. L-Isoleucine + 2-Oxoglutarate <=> (S)-3-Methyl-2-oxopentanoic acid + L-Glutamate (R02199, EC 2.6.1.42). Catalysed by branched-chain amino acid aminotransferase: Mspyr1_22720.

## Glycolysis (Embden-Meyerhof pathway), glucose => pyruvate (module M00001, complete in this genome)
1. alpha-D-Glucose <=> alpha-D-Glucose 6-phosphate. ATP + alpha-D-Glucose <=> ADP + alpha-D-Glucose 6-phosphate (R01786, EC 2.7.1.2). Catalysed by glucokinase: Mspyr1_45190. Alternatively: Polyphosphate + alpha-D-Glucose <=> Polyphosphate + alpha-D-Glucose 6-phosphate (R02189, EC 2.7.1.63). Catalysed by polyphosphate glucokinase: Mspyr1_32830.
2. alpha-D-Glucose 6-phosphate <=> D-Fructose 6-phosphate. Reaction R13199 (Mspyr1_12580), as in step 9 of module M00004.
3. D-Fructose 6-phosphate <=> D-Fructose 1,6-bisphosphate. ATP + D-Fructose 6-phosphate <=> ADP + D-Fructose 1,6-bisphosphate (R00756, EC 2.7.1.11). Catalysed by 6-phosphofructokinase 2: Mspyr1_44050; ATP-dependent phosphofructokinase / diphosphate-dependent phosphofructokinase: Mspyr1_35900.
4. D-Fructose 1,6-bisphosphate <=> Glycerone phosphate + D-Glyceraldehyde 3-phosphate (R01068, EC 4.1.2.13). Catalysed by fructose-bisphosphate aldolase, class I: Mspyr1_28920; fructose-bisphosphate aldolase, class II: Mspyr1_05420.
5. Glycerone phosphate <=> D-Glyceraldehyde 3-phosphate. D-Glyceraldehyde 3-phosphate <=> Glycerone phosphate (R01015, EC 5.3.1.1). Catalysed by triosephosphate isomerase (TIM): Mspyr1_30500.
6. D-Glyceraldehyde 3-phosphate <=> 3-Phospho-D-glyceroyl phosphate. D-Glyceraldehyde 3-phosphate + Orthophosphate + NAD+ <=> 3-Phospho-D-glyceroyl phosphate + NADH + H+ (R01061, EC 1.2.1.12). Catalysed by glyceraldehyde 3-phosphate dehydrogenase (phosphorylating): Mspyr1_30520.
7. 3-Phospho-D-glyceroyl phosphate <=> 3-Phospho-D-glycerate. ATP + 3-Phospho-D-glycerate <=> ADP + 3-Phospho-D-glyceroyl phosphate (R01512, EC 2.7.2.3). Catalysed by phosphoglycerate kinase: Mspyr1_30510.
8. 3-Phospho-D-glycerate <=> 2-Phospho-D-glycerate. 2-Phospho-D-glycerate <=> 3-Phospho-D-glycerate (R01518, EC 5.4.2.11). Catalysed by 2,3-bisphosphoglycerate-dependent phosphoglycerate mutase: Mspyr1_07000.
9. 2-Phospho-D-glycerate <=> Phosphoenolpyruvate. 2-Phospho-D-glycerate <=> Phosphoenolpyruvate + H2O (R00658, EC 4.2.1.11). Catalysed by enolase 1/2/3: Mspyr1_13570.
10. Phosphoenolpyruvate <=> Pyruvate. ATP + Pyruvate <=> ADP + Phosphoenolpyruvate (R00200, EC 2.7.1.40). Catalysed by pyruvate kinase: Mspyr1_05140, Mspyr1_29350.

## Histidine biosynthesis, PRPP => histidine (module M00026, complete in this genome)
1. 5-Phospho-alpha-D-ribose 1-diphosphate <=> 1-(5-Phospho-D-ribosyl)-ATP. 1-(5-Phospho-D-ribosyl)-ATP + Diphosphate <=> ATP + 5-Phospho-alpha-D-ribose 1-diphosphate (R01071, EC 2.4.2.17). Catalysed by ATP phosphoribosyltransferase: Mspyr1_23720.
2. 1-(5-Phospho-D-ribosyl)-ATP <=> Phosphoribosyl-AMP. 1-(5-Phospho-D-ribosyl)-ATP + H2O <=> Phosphoribosyl-AMP + Diphosphate (R04035, EC 3.6.1.31). Catalysed by phosphoribosyl-ATP pyrophosphohydrolase: Mspyr1_23710.
3. Phosphoribosyl-AMP <=> 5-(5-Phospho-D-ribosylaminoformimino)-1-(5-phosphoribosyl)-imidazole-4-carboxamide. Phosphoribosyl-AMP + H2O <=> 5-(5-Phospho-D-ribosylaminoformimino)-1-(5-phosphoribosyl)-imidazole-4-carboxamide (R04037, EC 3.5.4.19). Catalysed by phosphoribosyl-AMP cyclohydrolase: Mspyr1_29490.
4. 5-(5-Phospho-D-ribosylaminoformimino)-1-(5-phosphoribosyl)-imidazole-4-carboxamide <=> N-(5'-Phospho-D-1'-ribulosylformimino)-5-amino-1-(5''-phospho-D-ribosyl)-4-imidazolecarboxamide (R04640, EC 5.3.1.16). Catalysed by phosphoribosyl isomerase A: Mspyr1_29520.
5. N-(5'-Phospho-D-1'-ribulosylformimino)-5-amino-1-(5''-phospho-D-ribosyl)-4-imidazolecarboxamide <=> D-erythro-1-(Imidazol-4-yl)glycerol 3-phosphate. N-(5'-Phospho-D-1'-ribulosylformimino)-5-amino-1-(5''-phospho-D-ribosyl)-4-imidazolecarboxamide + L-Glutamine <=> D-erythro-1-(Imidazol-4-yl)glycerol 3-phosphate + 1-(5'-Phosphoribosyl)-5-amino-4-imidazolecarboxamide + L-Glutamate (R04558, EC 4.3.2.10). Catalysed by imidazole glycerol-phosphate synthase subunit HisF: Mspyr1_29500; imidazole glycerol-phosphate synthase subunit HisH: Mspyr1_29530.
6. D-erythro-1-(Imidazol-4-yl)glycerol 3-phosphate <=> 3-(Imidazol-4-yl)-2-oxopropyl phosphate. D-erythro-1-(Imidazol-4-yl)glycerol 3-phosphate <=> 3-(Imidazol-4-yl)-2-oxopropyl phosphate + H2O (R03457, EC 4.2.1.19). Catalysed by imidazoleglycerol-phosphate dehydratase: Mspyr1_29540.
7. 3-(Imidazol-4-yl)-2-oxopropyl phosphate <=> L-Histidinol phosphate. L-Histidinol phosphate + 2-Oxoglutarate <=> 3-(Imidazol-4-yl)-2-oxopropyl phosphate + L-Glutamate (R03243, EC 2.6.1.9). Catalysed by histidinol-phosphate aminotransferase: Mspyr1_29550, Mspyr1_49890.
8. L-Histidinol phosphate <=> L-Histidinol. L-Histidinol phosphate + H2O <=> L-Histidinol + Orthophosphate (R03013, EC 3.1.3.15). Catalysed by histidinol-phosphatase: Mspyr1_38530.
9. L-Histidinol <=> L-Histidinal. L-Histidinol + NAD+ <=> L-Histidinal + NADH + H+ (R03012, EC 1.1.1.23). Catalysed by histidinol dehydrogenase: Mspyr1_29560.
10. L-Histidinal <=> L-Histidine. L-Histidinal + H2O + NAD+ <=> L-Histidine + NADH + H+ (R01163, EC 1.1.1.23). Catalysed by histidinol dehydrogenase: Mspyr1_29560.

## Lysine biosynthesis, succinyl-DAP pathway, aspartate => lysine (module M00016, complete in this genome)
1. L-Aspartate <=> 4-Phospho-L-aspartate. ATP + L-Aspartate <=> ADP + 4-Phospho-L-aspartate (R00480, EC 2.7.2.4). Catalysed by aspartate kinase: Mspyr1_48750.
2. 4-Phospho-L-aspartate <=> L-Aspartate 4-semialdehyde. L-Aspartate 4-semialdehyde + Orthophosphate + NADP+ <=> 4-Phospho-L-aspartate + NADPH + H+ (R02291, EC 1.2.1.11). Catalysed by aspartate-semialdehyde dehydrogenase: Mspyr1_48740.
3. L-Aspartate 4-semialdehyde <=> (2S,4S)-4-Hydroxy-2,3,4,5-tetrahydrodipicolinate. L-Aspartate 4-semialdehyde + Pyruvate <=> (2S,4S)-4-Hydroxy-2,3,4,5-tetrahydrodipicolinate + H2O (R10147, EC 4.3.3.7). Catalysed by 4-hydroxy-tetrahydrodipicolinate synthase: Mspyr1_02270, Mspyr1_33450, Mspyr1_37010.
4. (2S,4S)-4-Hydroxy-2,3,4,5-tetrahydrodipicolinate <=> 2,3,4,5-Tetrahydrodipicolinate. 2,3,4,5-Tetrahydrodipicolinate + NAD+ + H2O <=> (2S,4S)-4-Hydroxy-2,3,4,5-tetrahydrodipicolinate + NADH + H+ (R04198, EC 1.17.1.8). Catalysed by 4-hydroxy-tetrahydrodipicolinate reductase: Mspyr1_21930, Mspyr1_33570. Alternatively: 2,3,4,5-Tetrahydrodipicolinate + NADP+ + H2O <=> (2S,4S)-4-Hydroxy-2,3,4,5-tetrahydrodipicolinate + NADPH + H+ (R04199, EC 1.17.1.8). Catalysed by 4-hydroxy-tetrahydrodipicolinate reductase: Mspyr1_21930, Mspyr1_33570.
5. 2,3,4,5-Tetrahydrodipicolinate <=> N-Succinyl-2-L-amino-6-oxoheptanedioate. Succinyl-CoA + 2,3,4,5-Tetrahydrodipicolinate + H2O <=> CoA + N-Succinyl-2-L-amino-6-oxoheptanedioate (R04365, EC 2.3.1.117). Catalysed by 2,3,4,5-tetrahydropyridine-2,6-dicarboxylate N-succinyltransferase: Mspyr1_16110.
6. N-Succinyl-2-L-amino-6-oxoheptanedioate <=> N-Succinyl-LL-2,6-diaminoheptanedioate. N-Succinyl-LL-2,6-diaminoheptanedioate + 2-Oxoglutarate <=> N-Succinyl-2-L-amino-6-oxoheptanedioate + L-Glutamate (R04475, EC 2.6.1.17). Catalysed by acetylornithine/N-succinyldiaminopimelate aminotransferase: Mspyr1_28690; N-succinyldiaminopimelate aminotransferase: Mspyr1_10620.
7. N-Succinyl-LL-2,6-diaminoheptanedioate <=> LL-2,6-Diaminoheptanedioate. N-Succinyl-LL-2,6-diaminoheptanedioate + H2O <=> Succinate + LL-2,6-Diaminoheptanedioate (R02734, EC 3.5.1.18). Catalysed by succinyl-diaminopimelate desuccinylase: Mspyr1_16120.
8. LL-2,6-Diaminoheptanedioate <=> meso-2,6-Diaminoheptanedioate (R02735, EC 5.1.1.7). Catalysed by diaminopimelate epimerase: Mspyr1_33060.
9. meso-2,6-Diaminoheptanedioate <=> L-Lysine. meso-2,6-Diaminoheptanedioate <=> L-Lysine + CO2 (R00451, EC 4.1.1.20). Catalysed by diaminopimelate decarboxylase: Mspyr1_17290.

## Cobalamin biosynthesis, cobyrinate a,c-diamide => cobalamin (module M00122, complete in this genome)
1. Cob(II)yrinate a,c diamide <=> Adenosyl cobyrinate a,c diamide. 2 ATP + 2 Cob(II)yrinate a,c diamide + [Reduced NADPH---hemoprotein reductase] <=> 2 Triphosphate + 2 Adenosyl cobyrinate a,c diamide + [Oxidized NADPH---hemoprotein reductase] (R12184, EC 2.5.1.17). Catalysed by cob(I)alamin adenosyltransferase: Mspyr1_17530; cob(I)alamin adenosyltransferase: Mspyr1_33940.
2. Adenosyl cobyrinate a,c diamide <=> Adenosyl cobyrinate hexaamide. Adenosyl cobyrinate a,c diamide + 4 L-Glutamine + 4 ATP + 4 H2O <=> Adenosyl cobyrinate hexaamide + 4 L-Glutamate + 4 Orthophosphate + 4 ADP (R05225, EC 6.3.5.10). Catalysed by adenosylcobyric acid synthase: Mspyr1_03960.
3. Adenosyl cobyrinate hexaamide <=> Adenosyl cobinamide. ATP + Adenosyl cobyrinate hexaamide + (R)-1-Aminopropan-2-ol <=> ADP + Orthophosphate + Adenosyl cobinamide (R07302, EC 6.3.1.10). Catalysed by adenosylcobinamide-phosphate synthase: Mspyr1_22290.
4. Adenosyl cobinamide <=> Adenosyl cobinamide phosphate. Adenosyl cobinamide + ATP <=> Adenosyl cobinamide phosphate + ADP (R05221, EC 2.7.1.156). Catalysed by adenosylcobinamide kinase / adenosylcobinamide-phosphate guanylyltransferase: Mspyr1_04010. Alternatively: Adenosyl cobinamide + GTP <=> Adenosyl cobinamide phosphate + GDP (R06558, EC 2.7.1.156). Catalysed by adenosylcobinamide kinase / adenosylcobinamide-phosphate guanylyltransferase: Mspyr1_04010.
  Alternative to steps 3-4: Adenosyl cobyrinate hexaamide <=> Adenosyl cobinamide phosphate. Adenosyl cobyrinate hexaamide + D-1-Aminopropan-2-ol O-phosphate + ATP <=> Adenosyl cobinamide phosphate + ADP + Orthophosphate (R06529, EC 6.3.1.10). Catalysed by adenosylcobinamide-phosphate synthase: Mspyr1_22290.
5. Adenosyl cobinamide phosphate <=> Adenosine-GDP-cobinamide. Adenosyl cobinamide phosphate + GTP <=> Adenosine-GDP-cobinamide + Diphosphate (R05222, EC 2.7.7.62). Catalysed by adenosylcobinamide kinase / adenosylcobinamide-phosphate guanylyltransferase: Mspyr1_04010.
6. New starting compound: Dimethylbenzimidazole <=> N1-(5-Phospho-alpha-D-ribosyl)-5,6-dimethylbenzimidazole. Nicotinate D-ribonucleotide + Dimethylbenzimidazole <=> Nicotinate + N1-(5-Phospho-alpha-D-ribosyl)-5,6-dimethylbenzimidazole + H+ (R04148, EC 2.4.2.21). Catalysed by nicotinate-nucleotide--dimethylbenzimidazole phosphoribosyltransferase: Mspyr1_22740.
7. N1-(5-Phospho-alpha-D-ribosyl)-5,6-dimethylbenzimidazole <=> alpha-Ribazole. N1-(5-Phospho-alpha-D-ribosyl)-5,6-dimethylbenzimidazole + H2O <=> alpha-Ribazole + Orthophosphate (R04594, EC 3.1.3.73). Catalysed by ribonuclease H / adenosylcobalamin/alpha-ribazole phosphatase: Mspyr1_22350.
8. Adenosine-GDP-cobinamide + alpha-Ribazole <=> Cobamide coenzyme. Cobamide coenzyme + GMP <=> Adenosine-GDP-cobinamide + alpha-Ribazole (R05223, EC 2.7.8.26). Catalysed by adenosylcobinamide-GDP ribazoletransferase: Mspyr1_22730.

## Gluconeogenesis, oxaloacetate => fructose-6P (module M00003, complete in this genome)
1. Oxaloacetate <=> Phosphoenolpyruvate. GTP + Oxaloacetate <=> GDP + Phosphoenolpyruvate + CO2 (R00431, EC 4.1.1.32). Catalysed by phosphoenolpyruvate carboxykinase (GTP): Mspyr1_03040. Alternatively: ITP + Oxaloacetate <=> IDP + Phosphoenolpyruvate + CO2 (R00726, EC 4.1.1.32). Catalysed by phosphoenolpyruvate carboxykinase (GTP): Mspyr1_03040.
2. Phosphoenolpyruvate <=> 2-Phospho-D-glycerate. Reaction R00658 (Mspyr1_13570), as in step 9 of module M00001.
3. 2-Phospho-D-glycerate <=> 3-Phospho-D-glycerate. Reaction R01518 (Mspyr1_07000), as in step 8 of module M00001.
4. 3-Phospho-D-glycerate <=> 3-Phospho-D-glyceroyl phosphate. Reaction R01512 (Mspyr1_30510), as in step 7 of module M00001.
5. 3-Phospho-D-glyceroyl phosphate <=> D-Glyceraldehyde 3-phosphate. Reaction R01061 (Mspyr1_30520), as in step 6 of module M00001.
6. D-Glyceraldehyde 3-phosphate <=> Glycerone phosphate. Reaction R01015 (Mspyr1_30500), as in step 5 of module M00001.
7. Glycerone phosphate + D-Glyceraldehyde 3-phosphate <=> D-Fructose 1,6-bisphosphate. Reaction R01068 (Mspyr1_28920, Mspyr1_05420), as in step 4 of module M00001.
8. D-Fructose 1,6-bisphosphate <=> D-Fructose 6-phosphate. D-Fructose 1,6-bisphosphate + H2O <=> D-Fructose 6-phosphate + Orthophosphate (R00762, EC 3.1.3.11). Catalysed by fructose-1,6-bisphosphatase II: Mspyr1_14900.

## C5 isoprenoid biosynthesis, non-mevalonate pathway (module M00096, complete in this genome)
1. D-Glyceraldehyde 3-phosphate + Pyruvate <=> 1-Deoxy-D-xylulose 5-phosphate. Pyruvate + D-Glyceraldehyde 3-phosphate <=> 1-Deoxy-D-xylulose 5-phosphate + CO2 (R05636, EC 2.2.1.7). Catalysed by 1-deoxy-D-xylulose-5-phosphate synthase: Mspyr1_32680.
2. 1-Deoxy-D-xylulose 5-phosphate <=> 2-C-Methyl-D-erythritol 4-phosphate. 2-C-Methyl-D-erythritol 4-phosphate + NADP+ <=> 1-Deoxy-D-xylulose 5-phosphate + NADPH + H+ (R05688, EC 1.1.1.267). Catalysed by 1-deoxy-D-xylulose-5-phosphate reductoisomerase: Mspyr1_34260.
3. 2-C-Methyl-D-erythritol 4-phosphate <=> 4-(Cytidine 5'-diphospho)-2-C-methyl-D-erythritol. 2-C-Methyl-D-erythritol 4-phosphate + CTP <=> 4-(Cytidine 5'-diphospho)-2-C-methyl-D-erythritol + Diphosphate (R05633, EC 2.7.7.60). Catalysed by 2-C-methyl-D-erythritol 4-phosphate cytidylyltransferase: Mspyr1_19550, Mspyr1_19560.
4. 4-(Cytidine 5'-diphospho)-2-C-methyl-D-erythritol <=> 2-Phospho-4-(cytidine 5'-diphospho)-2-C-methyl-D-erythritol. 4-(Cytidine 5'-diphospho)-2-C-methyl-D-erythritol + ATP <=> 2-Phospho-4-(cytidine 5'-diphospho)-2-C-methyl-D-erythritol + ADP (R05634, EC 2.7.1.148). Catalysed by 4-diphosphocytidyl-2-C-methyl-D-erythritol kinase: Mspyr1_13370.
5. 2-Phospho-4-(cytidine 5'-diphospho)-2-C-methyl-D-erythritol <=> 2-C-Methyl-D-erythritol 2,4-cyclodiphosphate. 2-Phospho-4-(cytidine 5'-diphospho)-2-C-methyl-D-erythritol <=> 2-C-Methyl-D-erythritol 2,4-cyclodiphosphate + CMP (R05637, EC 4.6.1.12). Catalysed by 2-C-methyl-D-erythritol 2,4-cyclodiphosphate synthase: Mspyr1_47220.
6. 2-C-Methyl-D-erythritol 2,4-cyclodiphosphate <=> 1-Hydroxy-2-methyl-2-butenyl 4-diphosphate. 2-C-Methyl-D-erythritol 2,4-cyclodiphosphate + 2 Reduced ferredoxin <=> 1-Hydroxy-2-methyl-2-butenyl 4-diphosphate + H2O + 2 Oxidized ferredoxin (R08689, EC 1.17.7.1). Catalysed by (E)-4-hydroxy-3-methylbut-2-enyl-diphosphate synthase: Mspyr1_34240. Alternatively: 1-Hydroxy-2-methyl-2-butenyl 4-diphosphate + H2O + Oxidized flavodoxin <=> 2-C-Methyl-D-erythritol 2,4-cyclodiphosphate + Reduced flavodoxin (R10859, EC 1.17.7.3). Catalysed by (E)-4-hydroxy-3-methylbut-2-enyl-diphosphate synthase: Mspyr1_34240.
7. 1-Hydroxy-2-methyl-2-butenyl 4-diphosphate <=> Isopentenyl diphosphate. 1-Hydroxy-2-methyl-2-butenyl 4-diphosphate + 2 Reduced ferredoxin + 2 H+ <=> Isopentenyl diphosphate + 2 Oxidized ferredoxin + H2O (R05884, EC 1.17.7.4). Catalysed by 4-hydroxy-3-methylbut-2-en-1-yl diphosphate reductase: Mspyr1_15030.
8. Isopentenyl diphosphate <=> Dimethylallyl diphosphate (R01123, EC 5.3.3.2). Catalysed by isopentenyl-diphosphate Delta-isomerase: Mspyr1_12430, Mspyr1_35300.

## Heme biosynthesis, bacteria, glutamyl-tRNA => coproporphyrin III => heme (module M00926, complete in this genome)
1. L-Glutamyl-tRNA(Glu) <=> (S)-4-Amino-5-oxopentanoate. L-Glutamyl-tRNA(Glu) + NADPH + H+ <=> (S)-4-Amino-5-oxopentanoate + tRNA(Glu) + NADP+ (R04109, EC 1.2.1.70). Catalysed by glutamyl-tRNA reductase: Mspyr1_07200.
2. (S)-4-Amino-5-oxopentanoate <=> 5-Aminolevulinate. 5-Aminolevulinate <=> (S)-4-Amino-5-oxopentanoate (R02272, EC 5.4.3.8). Catalysed by glutamate-1-semialdehyde 2,1-aminomutase: Mspyr1_07340.
3. 5-Aminolevulinate <=> Porphobilinogen. 2 5-Aminolevulinate <=> Porphobilinogen + 2 H2O (R00036, EC 4.2.1.24). Catalysed by porphobilinogen synthase: Mspyr1_07230.
4. Porphobilinogen <=> Hydroxymethylbilane. 4 Porphobilinogen + H2O <=> Hydroxymethylbilane + 4 Ammonia (R00084, EC 2.5.1.61). Catalysed by hydroxymethylbilane synthase: Mspyr1_07210.
5. Hydroxymethylbilane <=> Uroporphyrinogen III. Hydroxymethylbilane <=> Uroporphyrinogen III + H2O (R03165, EC 4.2.1.75). Catalysed by uroporphyrinogen-III synthase: Mspyr1_03750; uroporphyrinogen III methyltransferase / synthase: Mspyr1_07220.
6. Uroporphyrinogen III <=> Coproporphyrinogen III. Uroporphyrinogen III <=> Coproporphyrinogen III + 4 CO2 (R03197, EC 4.1.1.37). Catalysed by uroporphyrinogen decarboxylase: Mspyr1_32640.
7. Coproporphyrinogen III <=> Coproporphyrin III. Coproporphyrinogen III + 3 Oxygen <=> Coproporphyrin III + 3 Hydrogen peroxide (R04178, EC 1.3.3.15). Catalysed by protoporphyrinogen/coproporphyrinogen III oxidase: Mspyr1_32630.
8. Coproporphyrin III <=> Fe-coproporphyrin III. Fe-coproporphyrin III + 2 H+ <=> Coproporphyrin III + Fe2+ (R11329, EC 4.99.1.9). Catalysed by protoporphyrin/coproporphyrin ferrochelatase: Mspyr1_30020.
9. Fe-coproporphyrin III <=> Heme. Fe-coproporphyrin III + 2 Hydrogen peroxide <=> Heme + 2 CO2 + 4 H2O (R11522, EC 1.3.98.5). Catalysed by hydrogen peroxide-dependent heme synthase: Mspyr1_32620.

## Deoxyribonucleotide biosynthesis, ADP/GDP/CDP/UDP => dATP/dGTP/dCTP/dUTP (module M00053, complete in this genome)
1. ADP <=> dADP. dADP + Thioredoxin disulfide + H2O <=> Thioredoxin + ADP (R02017, EC 1.17.4.1). Catalysed by ribonucleoside-diphosphate reductase alpha chain: Mspyr1_36480; ribonucleoside-diphosphate reductase beta chain: Mspyr1_23760, Mspyr1_36290.
2. dADP <=> dATP. ATP + dADP <=> ADP + dATP (R01137, EC 2.7.4.6). Catalysed by nucleoside-diphosphate kinase: Mspyr1_20680.
3. New starting compound: GDP <=> dGDP. dGDP + Thioredoxin disulfide + H2O <=> GDP + Thioredoxin (R02019, EC 1.17.4.1). Catalysed by ribonucleoside-diphosphate reductase alpha chain: Mspyr1_36480; ribonucleoside-diphosphate reductase beta chain: Mspyr1_23760, Mspyr1_36290.
4. dGDP <=> dGTP. ATP + dGDP <=> ADP + dGTP (R01857, EC 2.7.4.6). Catalysed by nucleoside-diphosphate kinase: Mspyr1_20680.
5. New starting compound: CDP <=> dCDP. dCDP + Thioredoxin disulfide + H2O <=> Thioredoxin + CDP (R02024, EC 1.17.4.1). Catalysed by ribonucleoside-diphosphate reductase alpha chain: Mspyr1_36480; ribonucleoside-diphosphate reductase beta chain: Mspyr1_23760, Mspyr1_36290.
6. dCDP <=> dCTP. ATP + dCDP <=> ADP + dCTP (R02326, EC 2.7.4.6). Catalysed by nucleoside-diphosphate kinase: Mspyr1_20680.
7. New starting compound: UDP <=> dUDP. dUDP + Thioredoxin disulfide + H2O <=> Thioredoxin + UDP (R02018, EC 1.17.4.1). Catalysed by ribonucleoside-diphosphate reductase alpha chain: Mspyr1_36480; ribonucleoside-diphosphate reductase beta chain: Mspyr1_23760, Mspyr1_36290.
8. dUDP <=> dUTP. ATP + dUDP <=> ADP + dUTP (R02331, EC 2.7.4.6). Catalysed by nucleoside-diphosphate kinase: Mspyr1_20680.

## Siroheme biosynthesis, glutamyl-tRNA => siroheme (module M00846, complete in this genome)
1. L-Glutamyl-tRNA(Glu) <=> (S)-4-Amino-5-oxopentanoate. Reaction R04109 (Mspyr1_07200), as in step 1 of module M00926.
2. (S)-4-Amino-5-oxopentanoate <=> 5-Aminolevulinate. Reaction R02272 (Mspyr1_07340), as in step 2 of module M00926.
3. 5-Aminolevulinate <=> Porphobilinogen. Reaction R00036 (Mspyr1_07230), as in step 3 of module M00926.
4. Porphobilinogen <=> Hydroxymethylbilane. Reaction R00084 (Mspyr1_07210), as in step 4 of module M00926.
5. Hydroxymethylbilane <=> Uroporphyrinogen III. Reaction R03165 (Mspyr1_03750, Mspyr1_07220), as in step 5 of module M00926.
6. Uroporphyrinogen III <=> Precorrin 2. 2 S-Adenosyl-L-methionine + Uroporphyrinogen III <=> 2 S-Adenosyl-L-homocysteine + Precorrin 2 (R03194, EC 2.1.1.107). Catalysed by uroporphyrin-III C-methyltransferase / precorrin-2 dehydrogenase / sirohydrochlorin ferrochelatase: Mspyr1_33920; uroporphyrinogen III methyltransferase / synthase: Mspyr1_07220.
7. Precorrin 2 <=> Sirohydrochlorin. Precorrin 2 + NAD+ <=> Sirohydrochlorin + NADH + H+ (R03947, EC 1.3.1.76). Catalysed by uroporphyrin-III C-methyltransferase / precorrin-2 dehydrogenase / sirohydrochlorin ferrochelatase: Mspyr1_33920.
8. Sirohydrochlorin <=> Siroheme. Siroheme + 2 H+ <=> Fe2+ + Sirohydrochlorin (R02864, EC 4.99.1.4). Catalysed by uroporphyrin-III C-methyltransferase / precorrin-2 dehydrogenase / sirohydrochlorin ferrochelatase: Mspyr1_33920.

## Trans-cinnamate degradation, trans-cinnamate => acetyl-CoA (module M00545, complete in this genome)
1. trans-Cinnamate <=> cis-3-(3-Carboxyethenyl)-3,5-cyclohexadiene-1,2-diol. trans-Cinnamate + Oxygen + NADH + H+ <=> cis-3-(3-Carboxyethenyl)-3,5-cyclohexadiene-1,2-diol + NAD+ (R06783, EC 1.14.12.19). Catalysed by 3-phenylpropionate/trans-cinnamate dioxygenase ferredoxin reductase component: Mspyr1_45470.
2. cis-3-(3-Carboxyethenyl)-3,5-cyclohexadiene-1,2-diol <=> trans-2,3-Dihydroxycinnamate. Reaction R06785. No gene is listed for this step.
3. From the substrate of step 1: trans-Cinnamate <=> trans-3-Hydroxycinnamate. Reaction R06781. No gene is listed for this step.
4. trans-3-Hydroxycinnamate <=> trans-2,3-Dihydroxycinnamate. trans-3-Hydroxycinnamate + Oxygen + NADH + H+ <=> trans-2,3-Dihydroxycinnamate + H2O + NAD+ (R06787, EC 1.14.13.127). Catalysed by 3-(3-hydroxy-phenyl)propionate hydroxylase: Mspyr1_18330.
5. trans-2,3-Dihydroxycinnamate <=> 2-Hydroxy-6-ketononatrienedioate. trans-2,3-Dihydroxycinnamate + Oxygen <=> 2-Hydroxy-6-ketononatrienedioate (R06788, EC 1.13.11.16). Catalysed by 2,3-dihydroxyphenylpropionate 1,2-dioxygenase: Mspyr1_18340.
6. 2-Hydroxy-6-ketononatrienedioate <=> 2-Hydroxy-2,4-pentadienoate. 2-Hydroxy-6-ketononatrienedioate + H2O <=> 2-Hydroxy-2,4-pentadienoate + Fumarate (R06789, EC 3.7.1.14). Catalysed by 2-hydroxy-6-oxonona-2,4-dienedioate hydrolase: Mspyr1_01980, Mspyr1_18320, Mspyr1_19140.
7. 2-Hydroxy-2,4-pentadienoate <=> 4-Hydroxy-2-oxopentanoate. 2-Hydroxy-2,4-pentadienoate + H2O <=> 4-Hydroxy-2-oxopentanoate (R02601, EC 4.2.1.80). Catalysed by 2-keto-4-pentenoate hydratase: Mspyr1_09040.
8. 4-Hydroxy-2-oxopentanoate <=> Acetaldehyde. Acetaldehyde + Pyruvate <=> 4-Hydroxy-2-oxopentanoate (R00750, EC 4.1.3.39). Catalysed by 4-hydroxy 2-oxovalerate aldolase: Mspyr1_09060.
9. Acetaldehyde <=> Acetyl-CoA. Acetaldehyde + CoA + NAD+ <=> Acetyl-CoA + NADH + H+ (R00228, EC 1.2.1.10). Catalysed by acetaldehyde dehydrogenase: Mspyr1_09050.

## Pyrimidine deoxyribonucleotide biosynthesis, UDP => dTTP (module M00938, complete in this genome)
1. UDP <=> dUDP. Reaction R02018 (Mspyr1_36480, Mspyr1_23760, Mspyr1_36290), as in step 7 of module M00053.
2. dUDP <=> dUTP. Reaction R02331 (Mspyr1_20680), as in step 8 of module M00053.
3. dUTP <=> dUMP. dUTP + H2O <=> dUMP + Diphosphate (R02100, EC 3.6.1.23). Catalysed by dUTP diphosphatase: Mspyr1_32780.
4. dUMP <=> dTMP. dUMP + 5,10-Methylenetetrahydrofolate <=> Dihydrofolate + dTMP (R02101, EC 2.1.1.45). Catalysed by thymidylate synthase: Mspyr1_33510. Alternatively: 5,10-Methylenetetrahydrofolate + dUMP + NADPH + H+ <=> Tetrahydrofolate + dTMP + NADP+ (R06613, EC 2.1.1.148). Catalysed by thymidylate synthase (FAD): Mspyr1_33460.
5. dTMP <=> dTDP. ATP + dTMP <=> ADP + dTDP (R02094, EC 2.7.4.9). Catalysed by dTMP kinase: Mspyr1_40470.
6. dTDP <=> dTTP. ATP + dTDP <=> ADP + dTTP (R02093, EC 2.7.4.6). Catalysed by nucleoside-diphosphate kinase: Mspyr1_20680.

## UDP-MurNAc biosynthesis, Fru-6P => UDP-MurNAc (module M00995, complete in this genome)
1. D-Fructose 6-phosphate <=> D-Glucosamine 6-phosphate. L-Glutamine + D-Fructose 6-phosphate <=> L-Glutamate + D-Glucosamine 6-phosphate (R00768, EC 2.6.1.16). Catalysed by glutamine---fructose-6-phosphate transaminase (isomerizing): Mspyr1_43560.
2. D-Glucosamine 6-phosphate <=> alpha-D-Glucosamine 1-phosphate. alpha-D-Glucosamine 1-phosphate <=> D-Glucosamine 6-phosphate (R02060, EC 5.4.2.10). Catalysed by phosphoglucosamine mutase: Mspyr1_43640.
3. alpha-D-Glucosamine 1-phosphate <=> N-Acetyl-alpha-D-glucosamine 1-phosphate. Acetyl-CoA + alpha-D-Glucosamine 1-phosphate <=> CoA + N-Acetyl-alpha-D-glucosamine 1-phosphate (R05332, EC 2.3.1.157). Catalysed by bifunctional UDP-N-acetylglucosamine pyrophosphorylase / glucosamine-1-phosphate N-acetyltransferase: Mspyr1_13470.
4. N-Acetyl-alpha-D-glucosamine 1-phosphate <=> UDP-N-acetyl-alpha-D-glucosamine. UTP + N-Acetyl-alpha-D-glucosamine 1-phosphate <=> Diphosphate + UDP-N-acetyl-alpha-D-glucosamine (R00416, EC 2.7.7.23). Catalysed by bifunctional UDP-N-acetylglucosamine pyrophosphorylase / glucosamine-1-phosphate N-acetyltransferase: Mspyr1_13470.
5. UDP-N-acetyl-alpha-D-glucosamine <=> UDP-N-acetyl-3-(1-carboxyvinyl)-D-glucosamine. Phosphoenolpyruvate + UDP-N-acetyl-alpha-D-glucosamine <=> UDP-N-acetyl-3-(1-carboxyvinyl)-D-glucosamine + Orthophosphate (R00660, EC 2.5.1.7). Catalysed by UDP-N-acetylglucosamine 1-carboxyvinyltransferase: Mspyr1_17540.
6. UDP-N-acetyl-3-(1-carboxyvinyl)-D-glucosamine <=> UDP-N-acetylmuramate. UDP-N-acetylmuramate + NAD+ <=> UDP-N-acetyl-3-(1-carboxyvinyl)-D-glucosamine + NADH + H+ (R03191, EC 1.3.1.98). Catalysed by UDP-N-acetylmuramate dehydrogenase: Mspyr1_06940. Alternatively: UDP-N-acetylmuramate + NADP+ <=> UDP-N-acetyl-3-(1-carboxyvinyl)-D-glucosamine + NADPH + H+ (R03192, EC 1.3.1.98). Catalysed by UDP-N-acetylmuramate dehydrogenase: Mspyr1_06940.

## Shikimate pathway, phosphoenolpyruvate + erythrose-4P => chorismate (module M00022, complete in this genome)
1. Phosphoenolpyruvate + D-Erythrose 4-phosphate <=> 2-Dehydro-3-deoxy-D-arabino-heptonate 7-phosphate. Phosphoenolpyruvate + D-Erythrose 4-phosphate + H2O <=> 2-Dehydro-3-deoxy-D-arabino-heptonate 7-phosphate + Orthophosphate (R01826, EC 2.5.1.54). Catalysed by 3-deoxy-7-phosphoheptulonate synthase: Mspyr1_23040, Mspyr1_43360.
2. 2-Dehydro-3-deoxy-D-arabino-heptonate 7-phosphate <=> 3-Dehydroquinate. 2-Dehydro-3-deoxy-D-arabino-heptonate 7-phosphate <=> 3-Dehydroquinate + Orthophosphate (R03083, EC 4.2.3.4). Catalysed by 3-dehydroquinate synthase: Mspyr1_30970.
3. 3-Dehydroquinate <=> 3-Dehydroshikimate. 3-Dehydroquinate <=> 3-Dehydroshikimate + H2O (R03084, EC 4.2.1.10). Catalysed by 3-dehydroquinate dehydratase II: Mspyr1_40150.
4. 3-Dehydroshikimate <=> Shikimate. Reaction R02413. No gene is listed for this step.
5. Shikimate <=> Shikimate 3-phosphate. ATP + Shikimate <=> ADP + Shikimate 3-phosphate (R02412, EC 2.7.1.71). Catalysed by shikimate kinase: Mspyr1_30980.
6. Shikimate 3-phosphate <=> 5-O-(1-Carboxyvinyl)-3-phosphoshikimate. Phosphoenolpyruvate + Shikimate 3-phosphate <=> Orthophosphate + 5-O-(1-Carboxyvinyl)-3-phosphoshikimate (R03460, EC 2.5.1.19). Catalysed by 3-phosphoshikimate 1-carboxyvinyltransferase: Mspyr1_40280.
7. 5-O-(1-Carboxyvinyl)-3-phosphoshikimate <=> Chorismate. 5-O-(1-Carboxyvinyl)-3-phosphoshikimate <=> Chorismate + Orthophosphate (R01714, EC 4.2.3.5). Catalysed by chorismate synthase: Mspyr1_30990.

## Glyoxylate cycle (module M00012, complete in this genome)
1. Acetyl-CoA + Oxaloacetate <=> Citrate. Reaction R00351 (Mspyr1_11120, Mspyr1_11150), as in step 1 of module M00009.
2. Citrate <=> cis-Aconitate. Reaction R01325 (Mspyr1_30110), as in step 2 of module M00009.
3. cis-Aconitate <=> Isocitrate. Reaction R01900 (Mspyr1_30110), as in step 2 of module M00009.
4. Isocitrate <=> Glyoxylate. Isocitrate <=> Succinate + Glyoxylate (R00479, EC 4.1.3.1). Catalysed by isocitrate/methylisocitrate lyase: Mspyr1_06760, Mspyr1_25880.
5. Acetyl-CoA + Glyoxylate <=> (S)-Malate. (S)-Malate + CoA <=> Acetyl-CoA + H2O + Glyoxylate (R00472, EC 2.3.3.9). Catalysed by malate synthase: Mspyr1_26980.
6. (S)-Malate <=> Oxaloacetate. Reaction R00342 (Mspyr1_26700), as in step 10 of module M00009.

## Threonine biosynthesis, aspartate => homoserine => threonine (module M00018, complete in this genome)
1. L-Aspartate <=> 4-Phospho-L-aspartate. Reaction R00480 (Mspyr1_48750), as in step 1 of module M00016.
2. 4-Phospho-L-aspartate <=> L-Aspartate 4-semialdehyde. Reaction R02291 (Mspyr1_48740), as in step 2 of module M00016.
3. L-Aspartate 4-semialdehyde <=> L-Homoserine. L-Homoserine + NAD+ <=> L-Aspartate 4-semialdehyde + NADH + H+ (R01773, EC 1.1.1.3). Catalysed by homoserine dehydrogenase: Mspyr1_17300. Alternatively: L-Homoserine + NADP+ <=> L-Aspartate 4-semialdehyde + NADPH + H+ (R01775, EC 1.1.1.3). Catalysed by homoserine dehydrogenase: Mspyr1_17300.
4. L-Homoserine <=> O-Phospho-L-homoserine. ATP + L-Homoserine <=> ADP + O-Phospho-L-homoserine (R01771, EC 2.7.1.39). Catalysed by homoserine kinase: Mspyr1_17320.
